Stanieria-Cyanosphaera (paromita98/RECONSTRUCTION-OF-GENOME-SCALE-METABOLIC-MODEL): spermidine biosynthesis I
Organism: Stanieria cyanosphaera
4 reactions and 1 gene.

- H+ + S-Adenosyl-L-methionine -> CO2 + S-Adenosylmethioninamine in the cytosol. S-adenosyl-L-methionine carboxy-lyase [(5-deoxy-5-adenosyl)(3-aminopropyl)methylsulfonium-forming] (EC 4.1.1.50), no gene assigned.
- S-Adenosylmethioninamine + Putrescine <-> H+ + 5-Methylthioadenosine + Spermidine in the cytosol. S-Adenosylmethioninamine:putrescine 3-aminopropyltransferase (EC 2.5.1.16), encoded by NC_019748_1_3842092_3841259.
- S-Adenosylmethioninamine + Spermidine <-> H+ + 5-Methylthioadenosine + Spermine in the cytosol. S-adenosylmethioninamine:spermidine 3-aminopropyltransferase (EC 2.5.1.16), no gene assigned.
- S-Adenosylmethioninamine + Cadaverine <-> H+ + 5-Methylthioadenosine + Aminopropylcadaverine in the cytosol. S-adenosylmethioninamine:cadaverine 3-aminopropyltransferase (EC 2.5.1.16), encoded by NC_019748_1_3842092_3841259.